A KEGG organism pathway
Organism: Natrinema sp. J7-2 (Prokaryotes > Archaea > Methanobacteriota > Natrinema)
The steps and any description are KEGG's general ones. This genome's genes are matched to them by orthology.
Only part of this genome's gene assignments is listed here. (part 4 of 6)

## Further reactions
- (2S)-Ethylmalonyl-CoA <=> (2R)-Ethylmalonyl-CoA (R09979, EC 5.1.99.1). Catalysed by methylmalonyl-CoA/ethylmalonyl-CoA epimerase: NJ7G_1205.
- 7,8-Dihydroneopterin 3'-triphosphate <=> 7,8-Dihydroneopterin. 7,8-Dihydroneopterin 3'-triphosphate + 3 H2O <=> 7,8-Dihydroneopterin + 3 Orthophosphate (R04620, EC 3.1.3.1). Catalysed by alkaline phosphatase D: NJ7G_4357.
- 7,8-Dihydroneopterin <=> 6-(Hydroxymethyl)-7,8-dihydropterin. 7,8-Dihydroneopterin <=> Glycolaldehyde + 6-(Hydroxymethyl)-7,8-dihydropterin (R03504, EC 4.1.2.25). Catalysed by dihydroneopterin aldolase: NJ7G_4275.
- 6-(Hydroxymethyl)-7,8-dihydropterin <=> 6-Hydroxymethyl-7,8-dihydropterin diphosphate. ATP + 6-(Hydroxymethyl)-7,8-dihydropterin <=> AMP + 6-Hydroxymethyl-7,8-dihydropterin diphosphate (R03503, EC 2.7.6.3). Catalysed by 2-amino-4-hydroxy-6-hydroxymethyldihydropteridine diphosphokinase: NJ7G_2965.
- 6-(Hydroxymethyl)-7,8-dihydropterin <=> Dihydropteroate. 6-(Hydroxymethyl)-7,8-dihydropterin + 4-Aminobenzoate <=> Dihydropteroate + H2O (R03066, EC 2.5.1.15). Catalysed by dihydropteroate synthase: NJ7G_2966; dihydrofolate synthase / dihydropteroate synthase: NJ7G_2451.
- 6-Hydroxymethyl-7,8-dihydropterin diphosphate <=> Dihydropteroate. 6-Hydroxymethyl-7,8-dihydropterin diphosphate + 4-Aminobenzoate <=> Diphosphate + Dihydropteroate (R03067, EC 2.5.1.15). Catalysed by dihydropteroate synthase: NJ7G_2966; dihydrofolate synthase / dihydropteroate synthase: NJ7G_2451.
- Dihydropteroate <=> Dihydrofolate. ATP + Dihydropteroate + L-Glutamate <=> ADP + Orthophosphate + Dihydrofolate (R02237, EC 6.3.2.12). Catalysed by dihydrofolate synthase / dihydropteroate synthase: NJ7G_2451.
- Dihydrofolate <=> Tetrahydrofolate. Tetrahydrofolate + NAD+ <=> Dihydrofolate + NADH + H+ (R00936, EC 1.5.1.3). Catalysed by dihydrofolate reductase: NJ7G_3429.
- Dihydrofolate <=> Tetrahydrofolate. Tetrahydrofolate + NADP+ <=> Dihydrofolate + NADPH + H+ (R00939, EC 1.5.1.3). Catalysed by dihydrofolate reductase: NJ7G_3429.
- 5'-Methylthioadenosine <=> S-Methyl-5-thio-D-ribose 1-phosphate. 5'-Methylthioadenosine + Orthophosphate <=> Adenine + S-Methyl-5-thio-D-ribose 1-phosphate (R01402, EC 2.4.2.28). Catalysed by 5'-methylthioadenosine phosphorylase: NJ7G_3769.
- Geranylgeranyl diphosphate <=> Prephytoene diphosphate. 2 Geranylgeranyl diphosphate <=> Diphosphate + Prephytoene diphosphate (R02065, EC 2.5.1.32). Catalysed by 15-cis-phytoene synthase: NJ7G_1607.
- Prephytoene diphosphate <=> 15-cis-Phytoene. Prephytoene diphosphate <=> Diphosphate + 15-cis-Phytoene (R04218, EC 2.5.1.32). Catalysed by 15-cis-phytoene synthase: NJ7G_1607.
- Glutaryl-CoA <=> Crotonoyl-CoA. Glutaryl-CoA + Electron-transferring flavoprotein <=> Crotonoyl-CoA + Reduced electron-transferring flavoprotein + CO2 (R02488, EC 1.3.8.6). Catalysed by glutaryl-CoA dehydrogenase: NJ7G_0107.
- alpha-D-Glucose 6-phosphate <=> beta-D-Glucose 6-phosphate (R02739, EC 5.3.1.9). Catalysed by glucose-6-phosphate isomerase: NJ7G_2732.
- L-Glutamate <=> L-Glutamyl-tRNA(Glu). tRNA(Glu) + L-Glutamate + ATP <=> L-Glutamyl-tRNA(Glu) + Diphosphate + AMP (R05578, EC 6.1.1.17). Catalysed by glutamyl-tRNA synthetase: NJ7G_1114.
- 2-Phosphoglycolate <=> Glycolate. 2-Phosphoglycolate + H2O <=> Glycolate + Orthophosphate (R01334, EC 3.1.3.18). Catalysed by phosphoglycolate phosphatase: NJ7G_1075, NJ7G_1196, NJ7G_2502; phosphoglycolate phosphatase: NJ7G_1708.
- Glyoxylate + L-Glutamate <=> 2-Oxoglutarate + Glycine. Glycine + 2-Oxoglutarate <=> Glyoxylate + L-Glutamate (R00372, EC 2.6.1.44). Catalysed by alanine-glyoxylate transaminase / serine-glyoxylate transaminase / serine-pyruvate transaminase: NJ7G_2948.
- Glyoxylate <=> Glycine. L-Alanine + Glyoxylate <=> Pyruvate + Glycine (R00369, EC 2.6.1.44). Catalysed by alanine-glyoxylate transaminase / serine-glyoxylate transaminase / serine-pyruvate transaminase: NJ7G_2948.
- 3-Ketoglutaryl-[acp] methyl ester <=> 3-Hydroxyglutaryl-[acp] methyl ester. 3-Ketoglutaryl-[acp] methyl ester + NADPH + H+ <=> 3-Hydroxyglutaryl-[acp] methyl ester + NADP+ (R10116, EC 1.1.1.100). Catalysed by 3-oxoacyl-[acyl-carrier protein] reductase: NJ7G_0905, NJ7G_1491, NJ7G_1613, NJ7G_2417, NJ7G_3571, NJ7G_4371.
- 3-Ketopimeloyl-[acp] methyl ester <=> 3-Hydroxypimeloyl-[acp] methyl ester. 3-Ketopimeloyl-[acp] methyl ester + NADPH + H+ <=> 3-Hydroxypimeloyl-[acp] methyl ester + NADP+ (R10120, EC 1.1.1.100). Catalysed by 3-oxoacyl-[acyl-carrier protein] reductase: NJ7G_0905, NJ7G_1491, NJ7G_1613, NJ7G_2417, NJ7G_3571, NJ7G_4371.
- Adenylyl-[sulfur-carrier protein] <=> Thiocarboxy-[sulfur-carrier protein]. [Enzyme]-S-sulfanylcysteine + Adenylyl-[sulfur-carrier protein] + Reduced acceptor <=> AMP + Thiocarboxy-[sulfur-carrier protein] + [Enzyme]-cysteine + Acceptor (R07461, EC 2.8.1.4). Catalysed by tRNA uracil 4-sulfurtransferase: NJ7G_3438.
- UDP-glucose <=> UDP-glucuronate. UDP-glucose + H2O + 2 NAD+ <=> UDP-glucuronate + 2 NADH + 2 H+ (R00286, EC 1.1.1.22). Catalysed by UDPglucose 6-dehydrogenase: NJ7G_1732.
- Phenylacetic acid <=> Phenylacetyl-CoA. ATP + Phenylacetic acid + CoA <=> AMP + Diphosphate + Phenylacetyl-CoA (R02539, EC 6.2.1.30). Catalysed by phenylacetate-CoA ligase: NJ7G_1908.
- Phenylacetyl-CoA <=> 2-(1,2-Epoxy-1,2-dihydrophenyl)acetyl-CoA. Phenylacetyl-CoA + Oxygen + NADPH + H+ <=> 2-(1,2-Epoxy-1,2-dihydrophenyl)acetyl-CoA + H2O + NADP+ (R09838, EC 1.14.13.149). Catalysed by ring-1,2-phenylacetyl-CoA epoxidase subunit PaaA: NJ7G_1914; ring-1,2-phenylacetyl-CoA epoxidase subunit PaaB: NJ7G_1915; ring-1,2-phenylacetyl-CoA epoxidase subunit PaaC: NJ7G_1916.
- 2-(1,2-Epoxy-1,2-dihydrophenyl)acetyl-CoA <=> 2-Oxepin-2(3H)-ylideneacetyl-CoA (R09837, EC 5.3.3.18). Catalysed by 2-(1,2-epoxy-1,2-dihydrophenyl)acetyl-CoA isomerase: NJ7G_1899.
- 3-Oxo-5,6-dehydrosuberyl-CoA <=> 5-Carboxy-2-pentenoyl-CoA. 3-Oxo-5,6-dehydrosuberyl-CoA + CoA <=> 5-Carboxy-2-pentenoyl-CoA + Acetyl-CoA (R09839, EC 2.3.1.223). Catalysed by 2-(1,2-epoxy-1,2-dihydrophenyl)acetyl-CoA isomerase: NJ7G_1899.
- (3S)-3-Hydroxyadipyl-CoA <=> 3-Oxoadipyl-CoA. (3S)-3-Hydroxyadipyl-CoA + NAD+ <=> 3-Oxoadipyl-CoA + NADH + H+ (R06941, EC 1.1.1.157). Catalysed by 3-hydroxybutyryl-CoA dehydrogenase: NJ7G_0116, NJ7G_1902.
- 3-Oxoadipyl-CoA <=> Succinyl-CoA. Succinyl-CoA + Acetyl-CoA <=> CoA + 3-Oxoadipyl-CoA (R00829, EC 2.3.1.16). Catalysed by acetyl-CoA acyltransferase: NJ7G_0114, NJ7G_0174.
- Oxaloacetate + Propanoyl-CoA <=> 2-Methylcitrate. 2-Methylcitrate + CoA <=> Propanoyl-CoA + Oxaloacetate + H2O (R00931, EC 2.3.3.5). Catalysed by 2-methylcitrate synthase: NJ7G_2202.
- L-Leucine <=> 4-Methyl-2-oxopentanoate. L-Leucine + 2-Oxoglutarate <=> 4-Methyl-2-oxopentanoate + L-Glutamate (R01090, EC 2.6.1.42). Catalysed by branched-chain amino acid aminotransferase: NJ7G_1686, NJ7G_4092.
- 3-Methylbutanoyl-CoA <=> 3-Methylcrotonyl-CoA. 3-Methylbutanoyl-CoA + FAD <=> 3-Methylcrotonyl-CoA + FADH2 (R04095, EC 1.3.8.7). Catalysed by acyl-CoA dehydrogenase: NJ7G_1892, NJ7G_3514, NJ7G_4348.
- D-Mannose 6-phosphate <=> D-Mannose 1-phosphate (R01818, EC 5.4.2.8). Catalysed by phosphomannomutase / phosphoglucomutase: NJ7G_0552.
- Oxaloacetate <=> L-Aspartate. L-Aspartate + 2-Oxoglutarate <=> Oxaloacetate + L-Glutamate (R00355, EC 2.6.1.1). Catalysed by aspartate aminotransferase: NJ7G_1211, NJ7G_1312, NJ7G_3742.
- 5-Formyl-5,6,7,8-tetrahydromethanopterin <=> 5,10-Methenyltetrahydromethanopterin. 5,10-Methenyltetrahydromethanopterin + H2O <=> 5-Formyl-5,6,7,8-tetrahydromethanopterin + H+ (R03464, EC 3.5.4.27). Catalysed by methenyltetrahydromethanopterin cyclohydrolase: NJ7G_2078.
- 5,10-Methylenetetrahydromethanopterin <=> 5-Methyl-5,6,7,8-tetrahydromethanopterin. 5,10-Methylenetetrahydromethanopterin + Reduced coenzyme F420 <=> 5-Methyl-5,6,7,8-tetrahydromethanopterin + Coenzyme F420 (R04464, EC 1.5.98.2). Catalysed by 5,10-methylenetetrahydromethanopterin reductase: NJ7G_2905.
- N-Acetyl-L-citrulline <=> L-Citrulline. N-Acetyl-L-citrulline + H2O <=> Acetate + L-Citrulline (R09107, EC 3.5.1.16). Catalysed by acetylornithine deacetylase: NJ7G_2809.
- Indoleglycerol phosphate <=> Indole. Indoleglycerol phosphate <=> Indole + D-Glyceraldehyde 3-phosphate (R02340, EC 4.2.1.20). Catalysed by tryptophan synthase alpha chain: NJ7G_4133; tryptophan synthase beta chain: NJ7G_2589, NJ7G_4132.
- Nitrite <=> Nitric oxide. Nitric oxide + H2O + Ferricytochrome c <=> Nitrite + Ferrocytochrome c + H+ (R00783, EC 1.7.2.1). Catalysed by nitrite reductase (NO-forming): NJ7G_2432, NJ7G_3094; nitrite reductase (NO-forming) / hydroxylamine reductase: NJ7G_3464.
- Nitrite <=> Nitric oxide. Nitric oxide + H2O + Oxidized azurin <=> Nitrite + Reduced azurin + H+ (R00785, EC 1.7.2.1). Catalysed by nitrite reductase (NO-forming): NJ7G_2432, NJ7G_3094; nitrite reductase (NO-forming) / hydroxylamine reductase: NJ7G_3464.
- Nitric oxide <=> Nitrous oxide. 2 Nitric oxide + 2 Ferrocytochrome c + 2 H+ <=> Nitrous oxide + 2 Ferricytochrome c + H2O (R00294, EC 1.7.2.5). Catalysed by nitric oxide reductase subunit B: NJ7G_0368.
- 7,8-Dihydroneopterin 3'-triphosphate <=> 6-Carboxy-5,6,7,8-tetrahydropterin. 7,8-Dihydroneopterin 3'-triphosphate + H2O <=> 6-Carboxy-5,6,7,8-tetrahydropterin + Acetaldehyde + Triphosphate (R09959, EC 4.1.2.50). Catalysed by 6-pyruvoyltetrahydropterin/6-carboxytetrahydropterin synthase: NJ7G_0630, NJ7G_3617.
- 6-Carboxy-5,6,7,8-tetrahydropterin <=> 7-Carboxy-7-carbaguanine. 6-Carboxy-5,6,7,8-tetrahydropterin <=> 7-Carboxy-7-carbaguanine + Ammonia (R10002, EC 4.3.99.3). Catalysed by 7-carboxy-7-deazaguanine synthase: NJ7G_3616.
- 7-Carboxy-7-carbaguanine <=> 7-Cyano-7-carbaguanine. 2 ATP + Ammonia + 7-Carboxy-7-carbaguanine <=> 2 AMP + 2 Diphosphate + 7-Cyano-7-carbaguanine (R09978, EC 6.3.4.20). Catalysed by 7-cyano-7-deazaguanine synthase: NJ7G_3615.
- Acetate <=> Acetyl-CoA. ATP + Acetate + CoA <=> AMP + Diphosphate + Acetyl-CoA (R00235, EC 6.2.1.1). Catalysed by acetyl-CoA synthetase: NJ7G_1887, NJ7G_1893, NJ7G_1904, NJ7G_2839, NJ7G_3547, NJ7G_3549, NJ7G_3794.
- IMP <=> Inosine. IMP + H2O <=> Inosine + Orthophosphate (R01126, EC 3.1.3.5). Catalysed by 5'/3'-nucleotidase: NJ7G_3169, NJ7G_3762.
- AMP <=> Adenosine. AMP + H2O <=> Adenosine + Orthophosphate (R00183, EC 3.1.3.5). Catalysed by 5'/3'-nucleotidase: NJ7G_3169, NJ7G_3762.
- 2-trans,6-trans-Farnesal <=> Farnesoic acid. 2-trans,6-trans-Farnesal + NAD+ + H2O <=> Farnesoic acid + NADH + H+ (R08146, EC 1.2.1.3). Catalysed by aldehyde dehydrogenase (NAD+): NJ7G_0204, NJ7G_1123, NJ7G_1141, NJ7G_1947.
- 7,8-Diaminononanoate <=> Dethiobiotin. ATP + 7,8-Diaminononanoate + CO2 <=> ADP + Orthophosphate + Dethiobiotin (R03182, EC 6.3.3.3). Catalysed by dethiobiotin synthetase: NJ7G_0815.
- (S)-Allantoin <=> Allantoate. (S)-Allantoin + H2O <=> Allantoate (R02425, EC 3.5.2.5). Catalysed by allantoinase: NJ7G_1362.
- Maleic acid <=> Fumarate (R01087, EC 5.2.1.1). Catalysed by maleate isomerase: NJ7G_2903.
- L-Threonine <=> 2-Oxobutanoate. L-Threonine <=> 2-Oxobutanoate + Ammonia (R00996, EC 4.3.1.19). Catalysed by threonine dehydratase: NJ7G_2201.
- L-Cystathionine <=> L-Cysteine. L-Cystathionine + H2O <=> L-Cysteine + Ammonia + 2-Oxobutanoate (R01001, EC 4.4.1.1). Catalysed by cystathionine gamma-lyase: NJ7G_1165.
- 7,8-Dihydroneopterin 3'-triphosphate <=> 6-Pyruvoyltetrahydropterin. 7,8-Dihydroneopterin 3'-triphosphate <=> 6-Pyruvoyltetrahydropterin + Triphosphate (R04286, EC 4.2.3.12). Catalysed by 6-pyruvoyltetrahydropterin/6-carboxytetrahydropterin synthase: NJ7G_0630, NJ7G_3617.
- L-Tyrosine <=> Tyramine. L-Tyrosine <=> Tyramine + CO2 (R00736, EC 4.1.1.25). Catalysed by tyrosine decarboxylase / aspartate 1-decarboxylase: NJ7G_4186.
- Ammonia <=> L-Glutamine. ATP + L-Glutamate + Ammonia <=> ADP + Orthophosphate + L-Glutamine (R00253, EC 6.3.1.2). Catalysed by glutamine synthetase: NJ7G_1637, NJ7G_2663.
- Very-long-chain acyl-CoA <=> Very-long-chain alpha-carboxyacyl-CoA. ATP + Very-long-chain acyl-CoA + HCO3- <=> ADP + Orthophosphate + Very-long-chain alpha-carboxyacyl-CoA (R13256, EC 6.4.1.-). Catalysed by acetyl-CoA/propionyl-CoA/long-chain acyl-CoA carboxylase, biotin carboxylase, biotin carboxyl carrier protein: NJ7G_1891, NJ7G_3376.
- (2R)-3-Sulfolactate <=> 3-Sulfopyruvate. (2R)-3-Sulfolactate + NAD+ <=> 3-Sulfopyruvate + NADH + H+ (R07136, EC 1.1.1.37). Catalysed by malate dehydrogenase: NJ7G_0417.
- N-Acetylornithine <=> L-Ornithine. N-Acetylornithine + H2O <=> Acetate + L-Ornithine (R00669, EC 3.5.1.16). Catalysed by acetylornithine deacetylase: NJ7G_2809.
- L-Arginine <=> L-Ornithine + Urea. L-Arginine + H2O <=> L-Ornithine + Urea (R00551, EC 3.5.3.1). Catalysed by arginase: NJ7G_0853.
- D-Glyceraldehyde <=> D-Glycerate. D-Glyceraldehyde + H2O + Oxidized ferredoxin <=> D-Glycerate + H+ + Reduced ferredoxin (R08571, EC 1.2.7.5). Catalysed by aldehyde:ferredoxin oxidoreductase: NJ7G_3998.
- L-Aspartate 4-semialdehyde <=> L-2,4-Diaminobutanoate. L-Glutamate + L-Aspartate 4-semialdehyde <=> 2-Oxoglutarate + L-2,4-Diaminobutanoate (R06977, EC 2.6.1.76). Catalysed by diaminobutyrate-2-oxoglutarate transaminase: NJ7G_0332.
- L-Aspartate <=> beta-Alanine. L-Aspartate <=> beta-Alanine + CO2 (R00489, EC 4.1.1.11). Catalysed by tyrosine decarboxylase / aspartate 1-decarboxylase: NJ7G_4186.
- Acetoacetate <=> (R)-3-Hydroxybutanoate. (R)-3-Hydroxybutanoate + NAD+ <=> Acetoacetate + NADH + H+ (R01361, EC 1.1.1.30). Catalysed by 3-hydroxybutyrate dehydrogenase: NJ7G_3002.
- UDP-glucose <=> Amylose. UDP-glucose + Amylose <=> UDP + Amylose (R00292, EC 2.4.1.11). Catalysed by glycogen synthase: NJ7G_3849.
- L-Serine <=> Pyruvate. L-Serine <=> Pyruvate + Ammonia (R00220, EC 4.3.1.19). Catalysed by threonine dehydratase: NJ7G_2201.
- 3-Aminopropanal <=> beta-Alanine. 3-Aminopropanal + NAD+ + H2O <=> beta-Alanine + NADH + H+ (R00904, EC 1.2.1.3). Catalysed by aldehyde dehydrogenase (NAD+): NJ7G_0204, NJ7G_1123, NJ7G_1141, NJ7G_1947.
- CDP-4-dehydro-6-deoxy-D-glucose <=> CDP-4-dehydro-3,6-dideoxy-D-glucose. CDP-4-dehydro-3,6-dideoxy-D-glucose + NAD+ + H2O <=> CDP-4-dehydro-6-deoxy-D-glucose + NADH + H+ (R03391, EC 1.17.1.1). Catalysed by CDP-4-dehydro-6-deoxyglucose reductase, E1: NJ7G_3919.
- CDP-4-dehydro-6-deoxy-D-glucose <=> CDP-4-dehydro-3,6-dideoxy-D-glucose. CDP-4-dehydro-3,6-dideoxy-D-glucose + NADP+ + H2O <=> CDP-4-dehydro-6-deoxy-D-glucose + NADPH + H+ (R03392, EC 1.17.1.1). Catalysed by CDP-4-dehydro-6-deoxyglucose reductase, E1: NJ7G_3919.
- L-Glutamate + L-Cysteine <=> gamma-L-Glutamyl-L-cysteine. ATP + L-Glutamate + L-Cysteine <=> ADP + Orthophosphate + gamma-L-Glutamyl-L-cysteine (R00894, EC 6.3.2.2). Catalysed by glutamate---cysteine ligase / carboxylate-amine ligase: NJ7G_0948.
- GDP-4-dehydro-6-deoxy-D-mannose <=> GDP-4-amino-4,6-dideoxy-alpha-D-mannose. GDP-4-amino-4,6-dideoxy-alpha-D-mannose + 2-Oxoglutarate <=> GDP-4-dehydro-6-deoxy-D-mannose + L-Glutamate (R10460, EC 2.6.1.102). Catalysed by perosamine synthetase: NJ7G_1380.
- 1D-myo-Inositol 3-phosphate <=> myo-Inositol. 1D-myo-Inositol 3-phosphate + H2O <=> myo-Inositol + Orthophosphate (R01187, EC 3.1.3.25). Catalysed by myo-inositol-1(or 4)-monophosphatase: NJ7G_0919.
- N4-Acetylaminobutanal <=> 4-Acetamidobutanoate. N4-Acetylaminobutanal + NAD+ + H2O <=> 4-Acetamidobutanoate + NADH + H+ (R05050, EC 1.2.1.3). Catalysed by aldehyde dehydrogenase (NAD+): NJ7G_0204, NJ7G_1123, NJ7G_1141, NJ7G_1947.
- (S)-Malate <=> Pyruvate + CO2. (S)-Malate + NADP+ <=> Pyruvate + CO2 + NADPH + H+ (R00216, EC 1.1.1.40). Catalysed by malate dehydrogenase (oxaloacetate-decarboxylating)(NADP+): NJ7G_1467.
- 3'-Phosphoadenylyl sulfate <=> Sulfite. Thioredoxin + 3'-Phosphoadenylyl sulfate <=> Thioredoxin disulfide + Sulfite + Adenosine 3',5'-bisphosphate (R02021, EC 1.8.4.8). Catalysed by phosphoadenosine phosphosulfate reductase: NJ7G_0903.
- UDP-alpha-D-galactose <=> UDP-glucose. UDP-glucose <=> UDP-alpha-D-galactose (R00291, EC 5.1.3.2). Catalysed by UDP-glucose 4-epimerase: NJ7G_1276, NJ7G_1365, NJ7G_1493, NJ7G_2189, NJ7G_3841, NJ7G_3916.
- 2-Oxo-2,3-dihydrofuran-5-acetate <=> 3-Oxoadipate. 2-Oxo-2,3-dihydrofuran-5-acetate + H2O <=> 3-Oxoadipate (R02991, EC 3.1.1.24). Catalysed by 3-oxoadipate enol-lactonase: NJ7G_0488, NJ7G_1078.
- 2,5-Dioxopentanoate <=> 2-Oxoglutarate. 2,5-Dioxopentanoate + NADP+ + H2O <=> 2-Oxoglutarate + NADPH + H+ (R00264, EC 1.2.1.26, 1.2.1.3). Catalysed by aldehyde dehydrogenase (NAD+): NJ7G_0204, NJ7G_1123, NJ7G_1141, NJ7G_1947; 2,5-dioxopentanoate dehydrogenase: NJ7G_1012.
- GMP <=> Guanosine. GMP + H2O <=> Guanosine + Orthophosphate (R01227, EC 3.1.3.5). Catalysed by 5'/3'-nucleotidase: NJ7G_3169, NJ7G_3762.
- 4-Aminobutanoate <=> Succinate semialdehyde. 4-Aminobutanoate + 2-Oxoglutarate <=> Succinate semialdehyde + L-Glutamate (R01648, EC 2.6.1.19). Catalysed by 4-aminobutyrate aminotransferase: NJ7G_1940, NJ7G_1943.
- alpha-D-Glucose 6-phosphate <=> D-Glucose 1-phosphate. D-Glucose 1-phosphate <=> alpha-D-Glucose 6-phosphate (R00959, EC 5.4.2.2). Catalysed by phosphomannomutase / phosphoglucomutase: NJ7G_0552.
- Phosphatidylserine <=> Phosphatidylethanolamine. Phosphatidylserine <=> Phosphatidylethanolamine + CO2 (R02055, EC 4.1.1.65). Catalysed by phosphatidylserine decarboxylase: NJ7G_2107.
- Dihydrolipoylprotein <=> Enzyme N6-(dihydrolipoyl)lysine. Dihydrolipoylprotein + Lipoyl-carrier protein E2 <=> Glycine cleavage system H + Enzyme N6-(dihydrolipoyl)lysine (R12432, EC 2.3.1.204). Catalysed by lipoyl-[GcvH]:protein N-lipoyltransferase: NJ7G_0689.
- L-Arogenate <=> L-Phenylalanine. L-Arogenate <=> L-Phenylalanine + H2O + CO2 (R00691, EC 4.2.1.51). Catalysed by prephenate dehydratase: NJ7G_0071.
- UDP-glucose <=> UDP-6-sulfoquinovose. UDP-glucose + Sulfite <=> UDP-6-sulfoquinovose + H2O (R05775, EC 3.13.1.1). Catalysed by UDP-sulfoquinovose synthase: NJ7G_0131.
- Nitrite <=> Ammonia. Ammonia + 2 H2O + 6 Oxidized ferredoxin <=> Nitrite + 6 Reduced ferredoxin + 6 H+ (R00790, EC 1.7.7.1). Catalysed by ferredoxin-nitrite reductase: NJ7G_0304.
- D-Glucose 1-phosphate <=> D-Glucose 6-phosphate (R08639, EC 5.4.2.2). Catalysed by phosphomannomutase / phosphoglucomutase: NJ7G_0552.
- Hexadecanoic acid <=> Palmitoyl-CoA. ATP + Hexadecanoic acid + CoA <=> AMP + Palmitoyl-CoA + Diphosphate (R01280, EC 6.2.1.3). Catalysed by long-chain-fatty-acid---CoA ligase: NJ7G_0111, NJ7G_0182, NJ7G_3331, NJ7G_3539.
- Ubiquinone + NADH + H+ => Ubiquinol + NAD+. Ubiquinone + NADH + H+ + 4 H+ <=> Ubiquinol + NAD+ + 4 H+ (R11945, EC 7.1.1.2). Catalysed by NADH-quinone oxidoreductase subunit A: NJ7G_3746; NADH-quinone oxidoreductase subunit B: NJ7G_3747; NADH-quinone oxidoreductase subunit H: NJ7G_3749; NADH-quinone oxidoreductase subunit I: NJ7G_3750; NADH-quinone oxidoreductase subunit J: NJ7G_3752; NADH-quinone oxidoreductase subunit K: NJ7G_3753; NADH-quinone oxidoreductase subunit L: NJ7G_3754; NADH-quinone oxidoreductase subunit N: NJ7G_3756; NADH-quinone oxidoreductase subunit C/D: NJ7G_2242, NJ7G_3748.
- D-Ribose 5-phosphate <=> 5-Phospho-alpha-D-ribose 1-diphosphate. ATP + D-Ribose 5-phosphate <=> AMP + 5-Phospho-alpha-D-ribose 1-diphosphate (R01049, EC 2.7.6.1). Catalysed by ribose-phosphate pyrophosphokinase: NJ7G_0549.
- (Glc)3 (GlcNAc)2 (Man)9 (PP-Dol)1 + Protein asparagine <=> Dolichyl diphosphate + (Glc)3 (GlcNAc)2 (Man)9 (Asn)1. Protein asparagine + G00008 <=> Dolichyl diphosphate + G00009 (R05976, EC 2.4.99.18). Catalysed by dolichyl-diphosphooligosaccharide---protein glycosyltransferase: NJ7G_1501.
- D-Ribose 5-phosphate + D-Glyceraldehyde 3-phosphate + L-Glutamine <=> Pyridoxal phosphate. D-Ribose 5-phosphate + D-Glyceraldehyde 3-phosphate + L-Glutamine <=> Pyridoxal phosphate + L-Glutamate + 3 H2O + Orthophosphate (R10089, EC 4.3.3.6). Catalysed by pyridoxal 5'-phosphate synthase pdxS subunit: NJ7G_2476; pyridoxal 5'-phosphate synthase pdxT subunit: NJ7G_2873.
- 2-Oxoadipate <=> Glutaryl-CoA. 2-Oxoadipate + CoA + NAD+ <=> Glutaryl-CoA + CO2 + NADH + H+ (R01933, EC 1.2.1.-). Catalysed by dihydrolipoyl dehydrogenase: NJ7G_0008.
- Cadaverine <=> N-Hydroxycadaverine. Cadaverine + FADH2 + Oxygen <=> N-Hydroxycadaverine + FAD + H2O (R13598, EC 1.14.13.-). Catalysed by putrescine/cadaverine/1,3-diaminopropane N-hydroxylase: NJ7G_0328.
- 3-Oxostearoyl-[acp] <=> (3R)-3-Hydroxyoctadecanoyl-[acyl-carrier protein]. 3-Oxostearoyl-[acp] + NADPH + H+ <=> (3R)-3-Hydroxyoctadecanoyl-[acyl-carrier protein] + NADP+ (R07763, EC 1.1.1.100). Catalysed by 3-oxoacyl-[acyl-carrier protein] reductase: NJ7G_0905, NJ7G_1491, NJ7G_1613, NJ7G_2417, NJ7G_3571, NJ7G_4371.
- Octanoic acid <=> [Lipoyl-carrier protein E2]-N6-octanoyl-L-lysine. ATP + Octanoic acid + Lipoyl-carrier protein E2 <=> [Lipoyl-carrier protein E2]-N6-octanoyl-L-lysine + AMP + Diphosphate (R12429, EC 6.3.1.20). Catalysed by lipoate---protein ligase: NJ7G_2148.
- Retinol <=> Retinal. Retinol + NAD+ <=> Retinal + NADH + H+ (R02124, EC 1.1.1.1). Catalysed by alcohol dehydrogenase: NJ7G_0359, NJ7G_1014, NJ7G_2015.
- Acetoacetyl-CoA <=> (S)-3-Hydroxybutanoyl-CoA. (S)-3-Hydroxybutanoyl-CoA + NADP+ <=> Acetoacetyl-CoA + NADPH + H+ (R01976, EC 1.1.1.157). Catalysed by 3-hydroxybutyryl-CoA dehydrogenase: NJ7G_0116, NJ7G_1902.
- (R)-3-Hydroxybutanoyl-CoA <=> Poly-beta-hydroxybutyrate. n (R)-3-Hydroxybutanoyl-CoA <=> Poly-beta-hydroxybutyrate + n CoA (R04254, EC 2.3.1.304). Catalysed by poly[(R)-3-hydroxyalkanoate] polymerase subunit PhaC: NJ7G_1490; poly[(R)-3-hydroxyalkanoate] polymerase subunit PhaE: NJ7G_1489.
- 3-Oxopropanoate <=> beta-Alanine. beta-Alanine + 2-Oxoglutarate <=> 3-Oxopropanoate + L-Glutamate (R00908, EC 2.6.1.19). Catalysed by 4-aminobutyrate aminotransferase: NJ7G_1940, NJ7G_1943.
- Propanoyl-CoA <=> 2-Methylacetoacetyl-CoA. Propanoyl-CoA + Acetyl-CoA <=> CoA + 2-Methylacetoacetyl-CoA (R00927, EC 2.3.1.16). Catalysed by acetyl-CoA acyltransferase: NJ7G_0114, NJ7G_0174.
- L-Glutamate <=> L-Glutamine. L-Glutamine + H2O <=> L-Glutamate + Ammonia (R00256, EC 3.5.1.2, 6.3.5.5). Catalysed by carbamoyl-phosphate synthase large subunit: NJ7G_2460; carbamoyl-phosphate synthase small subunit: NJ7G_2673; phosphoribosylformylglycinamidine synthase subunit PurQ / glutaminase: NJ7G_3964.
- 2-Oxoglutarate <=> L-Glutamate. L-Glutamate + NAD+ + H2O <=> 2-Oxoglutarate + Ammonia + NADH + H+ (R00243, EC 1.4.1.3). Catalysed by glutamate dehydrogenase (NAD(P)+): NJ7G_1599, NJ7G_1939, NJ7G_2174, NJ7G_3635.
- (4R)-4-Hydroxy-2-oxoglutarate <=> L-erythro-4-Hydroxyglutamate. L-erythro-4-Hydroxyglutamate + 2-Oxoglutarate <=> (4R)-4-Hydroxy-2-oxoglutarate + L-Glutamate (R05052, EC 2.6.1.1). Catalysed by aspartate aminotransferase: NJ7G_1211, NJ7G_1312, NJ7G_3742.
- L-Serine + Glyoxylate <=> Glycine + Hydroxypyruvate. L-Serine + Pyruvate <=> Hydroxypyruvate + L-Alanine (R00585, EC 2.6.1.51). Catalysed by alanine-glyoxylate transaminase / serine-glyoxylate transaminase / serine-pyruvate transaminase: NJ7G_2948.
- Ammonia <=> Hydroxylamine. Ammonia + NAD+ + H2O <=> Hydroxylamine + NADH + H+ (R00143, EC 1.7.99.1). Catalysed by nitrite reductase (NO-forming) / hydroxylamine reductase: NJ7G_3464.
- Acetate <=> Acetyl-CoA. ATP + Acetate + CoA <=> ADP + Acetyl-CoA + Orthophosphate (R00229, EC 6.2.1.13). Catalysed by acetate---CoA ligase (ADP-forming): NJ7G_3477.
- Acetate <=> Acetyl adenylate. ATP + Acetate <=> Diphosphate + Acetyl adenylate (R00316, EC 6.2.1.1). Catalysed by acetyl-CoA synthetase: NJ7G_1887, NJ7G_1893, NJ7G_1904, NJ7G_2839, NJ7G_3547, NJ7G_3549, NJ7G_3794.
- Acetyl adenylate <=> Acetyl-CoA. Acetyl adenylate + CoA <=> AMP + Acetyl-CoA (R00236, EC 6.2.1.1). Catalysed by acetyl-CoA synthetase: NJ7G_1887, NJ7G_1893, NJ7G_1904, NJ7G_2839, NJ7G_3547, NJ7G_3549, NJ7G_3794.
- Acetaldehyde <=> Acetate. Acetaldehyde + NAD+ + H2O <=> Acetate + NADH + H+ (R00710, EC 1.2.1.3). Catalysed by aldehyde dehydrogenase (NAD+): NJ7G_0204, NJ7G_1123, NJ7G_1141, NJ7G_1947.
- alpha-D-Ribose 1,2-cyclic phosphate 5-phosphate <=> D-Ribose 1,5-bisphosphate. alpha-D-Ribose 1,2-cyclic phosphate 5-phosphate + H2O <=> D-Ribose 1,5-bisphosphate (R10205, EC 3.1.4.55). Catalysed by phosphoribosyl 1,2-cyclic phosphate phosphodiesterase: NJ7G_2525.
- (S)-Lactate <=> Lactoyl-CoA. Lactoyl-CoA + Propanoate <=> (S)-Lactate + Propanoyl-CoA (R01449, EC 2.8.3.1). Catalysed by propionate CoA-transferase: NJ7G_1900.
- Pyruvate <=> (R)-Lactate. (R)-Lactate + 2 Ferricytochrome c <=> Pyruvate + 2 Ferrocytochrome c + 2 H+ (R00197, EC 1.1.2.4). Catalysed by D-lactate dehydrogenase (cytochrome): NJ7G_1216.
- Acetyl phosphate <=> Acetate. Acetyl phosphate + H2O <=> Acetate + Orthophosphate (R00317, EC 3.6.1.7). Catalysed by acylphosphatase: NJ7G_1510.
- Pyruvate <=> L-Cysteine. L-Cysteine + H2O <=> Hydrogen sulfide + Pyruvate + Ammonia (R00782, EC 4.4.1.1). Catalysed by cystathionine gamma-lyase: NJ7G_1165.
- L-Cystine <=> Thiocysteine. L-Cystine + H2O <=> Pyruvate + Ammonia + Thiocysteine (R02408, EC 4.4.1.1). Catalysed by cystathionine gamma-lyase: NJ7G_1165.
- L-Cysteate <=> 3-Sulfopyruvate. L-Cysteate + 2-Oxoglutarate <=> 3-Sulfopyruvate + L-Glutamate (R02433, EC 2.6.1.1). Catalysed by aspartate aminotransferase: NJ7G_1211, NJ7G_1312, NJ7G_3742.
- Pyruvate <=> Mercaptopyruvate. Mercaptopyruvate + Thioredoxin <=> Hydrogen sulfide + Pyruvate + Thioredoxin disulfide (R03105, EC 2.8.1.2). Catalysed by thiosulfate/3-mercaptopyruvate sulfurtransferase: NJ7G_0292, NJ7G_0294.
- 3-Sulfinylpyruvate <=> 3-Sulfino-L-alanine. 3-Sulfino-L-alanine + 2-Oxoglutarate <=> 3-Sulfinylpyruvate + L-Glutamate (R02619, EC 2.6.1.1). Catalysed by aspartate aminotransferase: NJ7G_1211, NJ7G_1312, NJ7G_3742.
- Mercaptopyruvate <=> L-Cysteine. L-Cysteine + 2-Oxoglutarate <=> Mercaptopyruvate + Glutamate (R00896, EC 2.6.1.1). Catalysed by aspartate aminotransferase: NJ7G_1211, NJ7G_1312, NJ7G_3742.
- Phosphoenolpyruvate <=> Pyruvate. Nucleoside triphosphate + Pyruvate <=> NDP + Phosphoenolpyruvate (R02320, EC 2.7.1.40). Catalysed by pyruvate kinase: NJ7G_4196.
- Phosphoenolpyruvate <=> Enolpyruvoyl-2-diphospho-5'-guanosine. Phosphoenolpyruvate + GTP <=> Enolpyruvoyl-2-diphospho-5'-guanosine + Diphosphate (R12646, EC 2.7.7.105). Catalysed by 2-phospho-L-lactate/phosphoenolpyruvate guanylyltransferase: NJ7G_3939.
- Enolpyruvoyl-2-diphospho-5'-guanosine <=> Dehydro coenzyme F420-0. Enolpyruvoyl-2-diphospho-5'-guanosine + 7,8-Didemethyl-8-hydroxy-5-deazariboflavin <=> GMP + Dehydro coenzyme F420-0 (R12648, EC 2.7.8.28). Catalysed by LPPG:FO 2-phospho-L-lactate transferase: NJ7G_0764.
- Oxaloacetate <=> L-Aspartate. L-Aspartate + H2O + Oxygen <=> Oxaloacetate + Ammonia + Hydrogen peroxide (R00357, EC 1.4.3.16). Catalysed by L-aspartate oxidase: NJ7G_0685.
- L-Threonine O-3-phosphate <=> D-1-Aminopropan-2-ol O-phosphate. L-Threonine O-3-phosphate <=> D-1-Aminopropan-2-ol O-phosphate + CO2 (R06530, EC 4.1.1.81). Catalysed by threonine-phosphate decarboxylase: NJ7G_1621.
- 2-Oxoglutarate <=> Succinyl-CoA. 2-Oxoglutarate + CoA + NAD+ <=> Succinyl-CoA + CO2 + NADH + H+ (R08549, EC 1.2.1.105). Catalysed by dihydrolipoyl dehydrogenase: NJ7G_0008.
- D-Glutamate <=> D-Glutamine. D-Glutamine + H2O <=> D-Glutamate + Ammonia (R01579, EC 3.5.1.2). Catalysed by phosphoribosylformylglycinamidine synthase subunit PurQ / glutaminase: NJ7G_3964.
- trans,trans-Farnesyl diphosphate <=> Squalene. 2 trans,trans-Farnesyl diphosphate + NADPH + H+ <=> Squalene + 2 Diphosphate + NADP+ (R06223, EC 2.5.1.21). Catalysed by farnesyl-diphosphate farnesyltransferase: NJ7G_3653.
- 5'-Methylthioadenosine <=> 5'-S-Methyl-5'-thioinosine. 5'-Methylthioadenosine + H2O <=> 5'-S-Methyl-5'-thioinosine + Ammonia (R09660, EC 3.5.4.31). Catalysed by 5-methylthioadenosine/S-adenosylhomocysteine deaminase: NJ7G_0599, NJ7G_3508.
- 2-Methylpropanoyl-CoA <=> 2-Methylprop-2-enoyl-CoA. 2-Methylpropanoyl-CoA + Acceptor <=> 2-Methylprop-2-enoyl-CoA + Reduced acceptor (R02661, EC 1.3.8.7). Catalysed by acyl-CoA dehydrogenase: NJ7G_1892, NJ7G_3514, NJ7G_4348.
- (S)-Methylmalonate semialdehyde <=> Methylmalonate. (S)-Methylmalonate semialdehyde + NAD+ + H2O <=> Methylmalonate + NADH + H+ (R03869, EC 1.2.1.3). Catalysed by aldehyde dehydrogenase (NAD+): NJ7G_0204, NJ7G_1123, NJ7G_1141, NJ7G_1947.
- L-Phenylalanine <=> 2-Phenylacetamide. L-Phenylalanine + Oxygen <=> 2-Phenylacetamide + CO2 (R00698, EC 1.11.1.21). Catalysed by catalase-peroxidase: NJ7G_3496.
- 4-Coumaryl alcohol <=> p-Hydroxyphenyl lignin (R04007, EC 1.11.1.21). Catalysed by catalase-peroxidase: NJ7G_3496.
- Coniferyl alcohol <=> Guaiacyl lignin (R02596, EC 1.11.1.21). Catalysed by catalase-peroxidase: NJ7G_3496.
- Sinapyl alcohol <=> Syringyl lignin (R03919, EC 1.11.1.21). Catalysed by catalase-peroxidase: NJ7G_3496.
- Itaconate <=> Itaconyl-CoA. ATP + Itaconate + CoA <=> ADP + Orthophosphate + Itaconyl-CoA (R02404, EC 6.2.1.5). Catalysed by succinyl-CoA synthetase alpha subunit: NJ7G_0822; succinyl-CoA synthetase beta subunit: NJ7G_0823.
- Glycerone phosphate <=> Methylglyoxal. Glycerone phosphate <=> Methylglyoxal + Orthophosphate (R01016, EC 4.2.3.3). Catalysed by methylglyoxal synthase: NJ7G_2096.
- 6-Deoxy-5-ketofructose 1-phosphate <=> 2-Amino-3,7-dideoxy-D-threo-hept-6-ulosonic acid. L-Aspartate 4-semialdehyde + 6-Deoxy-5-ketofructose 1-phosphate <=> 2-Amino-3,7-dideoxy-D-threo-hept-6-ulosonic acid + Hydroxypyruvaldehyde phosphate (R08568, EC 2.2.1.10). Catalysed by fructose-bisphosphate aldolase / 2-amino-3,7-dideoxy-D-threo-hept-6-ulosonate synthase: NJ7G_4134.
- 2-Amino-3,7-dideoxy-D-threo-hept-6-ulosonic acid <=> 3-Dehydroquinate. 2-Amino-3,7-dideoxy-D-threo-hept-6-ulosonic acid + H2O + NAD+ <=> 3-Dehydroquinate + Ammonia + NADH + H+ (R08569, EC 1.4.1.24). Catalysed by 3-dehydroquinate synthase II: NJ7G_4142.
- GDP <=> GTP. GTP + Pyruvate <=> GDP + Phosphoenolpyruvate (R00430, EC 2.7.1.40). Catalysed by pyruvate kinase: NJ7G_4196.
- GTP <=> 3',5'-Cyclic GMP. GTP <=> 3',5'-Cyclic GMP + Diphosphate (R00434, EC 4.6.1.1). Catalysed by adenylate cyclase, class 2: NJ7G_3443.
- Xanthosine 5'-phosphate <=> Xanthosine. Xanthosine 5'-phosphate + H2O <=> Xanthosine + Orthophosphate (R02719, EC 3.1.3.5). Catalysed by 5'/3'-nucleotidase: NJ7G_3169, NJ7G_3762.
- dGTP <=> dGMP. dGTP + H2O <=> dGMP + Diphosphate (R01855, EC 3.6.1.-). Catalysed by XTP/dITP diphosphohydrolase: NJ7G_2239.
- Deoxyguanosine <=> dGMP. dGMP + H2O <=> Deoxyguanosine + Orthophosphate (R01968, EC 3.1.3.5). Catalysed by 5'/3'-nucleotidase: NJ7G_3169, NJ7G_3762.
- GTP <=> 2-Amino-5-formylamino-6-(5-phospho-D-ribosylamino)pyrimidin-4(3H)-one. GTP + 3 H2O <=> 2-Amino-5-formylamino-6-(5-phospho-D-ribosylamino)pyrimidin-4(3H)-one + 2 Orthophosphate (R07306, EC 3.5.4.29). Catalysed by GTP cyclohydrolase IIa: NJ7G_0632, NJ7G_3305.
- GTP <=> 7,8-Dihydroneopterin 2',3'-cyclic phosphate. GTP + H2O <=> 7,8-Dihydroneopterin 2',3'-cyclic phosphate + Formate + Diphosphate (R10348, EC 3.5.4.39). Catalysed by GTP cyclohydrolase IV: NJ7G_0097.
- Dihydrofolate <=> Folate. Dihydrofolate + NAD+ <=> Folate + NADH + H+ (R02235, EC 1.5.1.3). Catalysed by dihydrofolate reductase: NJ7G_3429.
- Folate <=> Tetrahydrofolate. Tetrahydrofolate + 2 NAD+ <=> Folate + 2 NADH + 2 H+ (R00937, EC 1.5.1.3). Catalysed by dihydrofolate reductase: NJ7G_3429.
- Tetrahydrofolate <=> 10-Formyltetrahydrofolate. 10-Formyltetrahydrofolate + H2O <=> Formate + Tetrahydrofolate (R00944, EC 3.5.1.10). Catalysed by formyltetrahydrofolate deformylase: NJ7G_3966.
- Folinic acid <=> 5,10-Methenyltetrahydrofolate. ATP + Folinic acid + H+ <=> ADP + Orthophosphate + 5,10-Methenyltetrahydrofolate (R02301, EC 6.3.3.2). Catalysed by 5-formyltetrahydrofolate cyclo-ligase: NJ7G_2723.
- Tetrahydrofolate <=> 5,10-Methenyltetrahydrofolate. 5'-Phosphoribosylglycinamide + 5,10-Methenyltetrahydrofolate + H2O <=> 5'-Phosphoribosyl-N-formylglycinamide + Tetrahydrofolate (R04326, EC 2.1.2.2). Catalysed by phosphoribosylglycinamide/phosphoribosylaminoimidazolecarboxamide formyltransferase: NJ7G_4041.
- Folate <=> Tetrahydrofolate. Tetrahydrofolate + 2 NADP+ <=> Folate + 2 NADPH + 2 H+ (R00940, EC 1.5.1.3). Catalysed by dihydrofolate reductase: NJ7G_3429.
- Dihydrofolate <=> Folate. Dihydrofolate + NADP+ <=> Folate + NADPH + H+ (R02236, EC 1.5.1.3). Catalysed by dihydrofolate reductase: NJ7G_3429.
- L-Methionine <=> Methanethiol. O-Acetyl-L-homoserine + Methanethiol <=> L-Methionine + Acetate (R00651, EC 2.5.1.49). Catalysed by O-acetylhomoserine (thiol)-lyase: NJ7G_0562, NJ7G_3896.
- Methanethiol <=> Hydrogen sulfide. Methanethiol + Oxygen + H2O <=> Hydrogen sulfide + Formaldehyde + Hydrogen peroxide (R01851, EC 1.8.3.4). Catalysed by methanethiol oxidase: NJ7G_0663.
- Thiosulfate <=> Sulfite. Thiosulfate + Cyanide ion <=> Sulfite + Thiocyanate (R01931, EC 2.8.1.1). Catalysed by thiosulfate/3-mercaptopyruvate sulfurtransferase: NJ7G_0292, NJ7G_0294.

This pathway is Metabolic pathways - Natrinema sp. J7-2.
KEGG pathway nat01100
